One subsystem of AAA027J17_SEED_model (celawson87/reverseEcology), a genome-scale metabolic model of an organism or community that the file does not name: 14 reactions and 12 genes.
The model file names no subsystems; reactions are grouped by the subsystem or pathway that their identifiers have in BiGG, VMH, KEGG or MetaCyc, so a group may be only a fragment of its pathway.

1. ATP:nucleoside-diphosphate phosphatransferase, EC 2.7.4.6
   ATP + dUDP ⇌ dUTP + ADP  (cytosol_0)
   Genes: AAA027J17_CDS_698

2. Carbamoyl-phosphate:L-aspartate carbamoyltransferase, EC 2.1.3.2
   L-Aspartate + Carbamoylphosphate → 2 H+ + Phosphate + N-Carbamoyl-L-aspartate  (cytosol_0)
   Genes: AAA027J17_CDS_946

3. ATP:nucleoside-diphosphate phosphatransferase, EC 2.7.4.6
   ATP + UDP ⇌ UTP + ADP  (cytosol_0)
   Genes: AAA027J17_CDS_698

4. ATP:nucleoside-diphosphate phosphatransferase, EC 2.7.4.6
   ATP + CDP ⇌ ADP + CTP  (cytosol_0)
   Genes: AAA027J17_CDS_698

5. ATP:nucleoside-diphosphate phosphatransferase, EC 2.7.4.6
   ATP + dCDP ⇌ dCTP + ADP  (cytosol_0)
   Genes: AAA027J17_CDS_698

6. Cytidine aminohydrolase, EC 3.5.4.5
   Cytidine + H+ + H2O → Uridine + NH3  (cytosol_0)
   Genes: AAA027J17_CDS_5

7. ATP:dTMP phosphotransferase, EC 2.7.4.9
   ATP + dTMP ⇌ dTDP + ADP  (cytosol_0)
   Genes: AAA027J17_CDS_859

8. ATP:nucleoside-diphosphate phosphatransferase, EC 2.7.4.6
   ATP + dTDP ⇌ TTP + ADP  (cytosol_0)
   Genes: AAA027J17_CDS_698

9. Deoxycytidine aminohydrolase, EC 3.5.4.5
   H+ + H2O + Deoxycytidine → Deoxyuridine + NH3  (cytosol_0)
   Genes: AAA027J17_CDS_5

10. deoxyuridine:orthophosphate 2-deoxy-D-ribosyltransferase, EC 2.4.2.4
   Deoxyuridine + H+ + Phosphate ⇌ Uracil + deoxyribose-1-phosphate  (cytosol_0)
   Genes: AAA027J17_CDS_12

11. UMP:pyrophosphate phosphoribosyltransferase, EC 2.4.2.9
   Uracil + PRPP → UMP + PPi  (cytosol_0)
   Genes: (AAA027J17_CDS_491 or AAA027J17_CDS_947) and AAA027J17_CDS_947

12. Uracil hydro-lyase (adding D-ribose 5-phosphate), EC 4.2.1.70
   Uracil + ribose-5-phosphate → H2O + Pseudouridine 5'-phosphate  (cytosol_0)
   Genes: (AAA027J17_CDS_651 and AAA027J17_CDS_606) or unknown genes and AAA027J17_CDS_307 and unknown genes

13. Thymidine:orthophosphate deoxyribosyltransferase, EC 2.4.2.4
   H+ + Thymidine + Phosphate ⇌ Thymine + deoxyribose-1-phosphate  (cytosol_0)
   Genes: AAA027J17_CDS_6

14. TRDR, EC 1.8.1.9
   trdox + H+ + NADPH ⇌ NADP + trdrd  (cytosol_0)
   Genes: AAA027J17_CDS_577

Subsystem: Pyrimidine metabolism